Gut microbiome atlas model msp_0378: Purine metabolism
Organism: [Eubacterium] sp. CAG:156 (metagenomic species pangenome msp_0378)
64 reactions.
The model file names no subsystems; reactions are grouped by the subsystem or pathway that their identifiers have in BiGG, VMH, KEGG or MetaCyc, so a group may be only a fragment of its pathway.

reaction | equation | compartment | EC | gene rule | PMID
ATP phosphohydrolase (protein-secreting) | H2O + ATP -> ADP + Phosphate + H+ | cytosol | 3.6.1.3, 3.6.1.5, 3.6.1.8, 3.6.1.15, 3.6.3.1, 3.6.3.2, 3.6.3.3, 3.6.3.4, 3.6.3.5, 3.6.3.6, 3.6.3.7, 3.6.3.8, 3.6.3.9, 3.6.3.10, 3.6.3.11, 3.6.3.12, 3.6.3.14, 3.6.3.15, 3.6.3.16, 3.6.3.17, 3.6.3.18, 3.6.3.19, 3.6.3.20, 3.6.3.21, 3.6.3.22, 3.6.3.23, 3.6.3.24, 3.6.3.25, 3.6.3.26, 3.6.3.27, 3.6.3.28, 3.6.3.29, 3.6.3.30, 3.6.3.31, 3.6.3.32, 3.6.3.33, 3.6.3.34, 3.6.3.35, 3.6.3.36, 3.6.3.37, 3.6.3.38, 3.6.3.39, 3.6.3.40, 3.6.3.41, 3.6.3.42, 3.6.3.43, 3.6.3.44, 3.6.3.46, 3.6.3.47, 3.6.3.48, 3.6.3.49, 3.6.3.50, 3.6.3.51, 3.6.3.52, 3.6.3.53, 3.6.4.1, 3.6.4.2, 3.6.4.3, 3.6.4.4, 3.6.4.5, 3.6.4.6, 3.6.4.7, 3.6.4.8, 3.6.4.9, 3.6.4.10, 3.6.4.11, 3.6.1.- | - | -
ATP pyrophosphate-lyase (cyclizing) | ATP -> PPi + cAMP | cytosol | 4.6.1.1 | - | -
Adenosine 3',5'-phosphate 5'-nucleotidohydrolase | H2O + cAMP -> AMP | cytosol | 3.1.4.17 | - | -
ATP:AMP phosphotransferase | ATP + AMP <-> 2 ADP | cytosol | 2.7.4.3 | - | -
ATP:carbamate phosphotransferase | ATP + CO2 + NH3 <-> ADP + H+ + Carbamoylphosphate | cytosol | 2.7.2.2 | - | -
AMP phosphoribohydrolase | H2O + AMP <-> ribose-5-phosphate + Adenine | cytosol | 3.2.2.4 | - | -
AMP:pyrophosphate phosphoribosyltransferase | PRPP + Adenine -> PPi + AMP | cytosol | 2.4.2.7, 2.4.2.8 | - | -
Adenine aminohydrolase | H2O + H+ + Adenine -> NH3 + HYXN | cytosol | 3.5.4.2 | - | -
IMP:pyrophosphate phosphoribosyltransferase | PRPP + HYXN -> PPi + IMP | cytosol | 2.4.2.8 | - | -
Inosine 5'-monophosphate phosphohydrolase | H2O + IMP -> Phosphate + H+ + Inosine | cytosol | 3.1.3.5, 3.1.3.5 | - | -
inosine:orthophosphate ribosyltransferase | Phosphate + H+ + Inosine <-> HYXN + Ribose 1-phosphate | cytosol | 2.4.2.1, 2.4.2.15 | - | -
Deoxyinosine:orthophosphate ribosyltransferase | Phosphate + H+ + Deoxyinosine <-> HYXN + deoxyribose-1-phosphate | cytosol | 2.4.2.1, 2.4.2.4 | - | -
Deoxyguanosine:orthophosphate ribosyltransferase | Phosphate + H+ + Deoxyguanosine <-> Guanine + deoxyribose-1-phosphate | cytosol | 2.4.2.1, 2.4.2.4 | - | -
GMP:pyrophosphate phosphoribosyltransferase | PRPP + Guanine -> PPi + GMP | cytosol | 2.4.2.7, 2.4.2.8, 2.4.2.22 | - | -
ATP:(d)GMP phosphotransferase | ATP + GMP <-> ADP + GDP | cytosol | 2.7.4.8 | - | -
Guanosine 5'-monophosphate phosphohydrolase | H2O + GMP -> Phosphate + H+ + Guanosine | cytosol | 3.1.3.5, 3.1.3.5 | - | -
guanosine:orthophosphate ribosyltransferase | Phosphate + H+ + Guanosine <-> Guanine + Ribose 1-phosphate | cytosol | 2.4.2.1, 2.4.2.15 | - | -
Adenosine:orthophosphate ribosyltransferase | Phosphate + H+ + Adenosine <-> Adenine + Ribose 1-phosphate | cytosol | 2.4.2.1 | - | -
Deoxyadenosine:orthophosphate ribosyltransferase | Phosphate + H+ + Deoxyadenosine <-> Adenine + deoxyribose-1-phosphate | cytosol | 2.4.2.1, 2.4.2.4 | - | -
Xanthosine:orthophosphate ribosyltransferase | Phosphate + H+ + Xanthosine <-> XAN + Ribose 1-phosphate | cytosol | 2.4.2.1 | - | -
XMP:pyrophosphate phosphoribosyltransferase | PRPP + XAN -> PPi + XMP | cytosol | 2.4.2.22, 2.4.2.8 | - | -
IMP:NAD+ oxidoreductase | H2O + NAD + IMP <-> NADH + H+ + XMP | cytosol | 1.1.1.205 | - | -
Xanthosine-5'-phosphate:ammonia ligase (AMP-forming) | ATP + NH3 + XMP <-> PPi + AMP + H+ + GMP | cytosol | 6.3.4.1, 6.3.5.2 | - | -
Xanthosine-5'-phosphate:L-glutamine amido-ligase (AMP-forming) | H2O + ATP + L-Glutamine + XMP -> PPi + AMP + L-Glutamate + H+ + GMP | cytosol | 6.3.5.2 | - | -
Xanthosine 5'-phosphate phosphohydrolase | H2O + XMP -> Phosphate + H+ + Xanthosine | cytosol | 3.1.3.5, 3.1.3.5 | - | -
IMP 1,2-hydrolase (decyclizing) | H2O + IMP <-> FAICAR | cytosol | 3.5.4.10 | - | -
IMP:L-aspartate ligase (GDP-forming) | GTP + L-Aspartate + IMP <-> Phosphate + GDP + 2 H+ + Adenylosuccinate | cytosol | 6.3.4.4 | - | -
N6-(1,2-Dicarboxyethyl)AMP AMP-lyase | Adenylosuccinate <-> AMP + Fumarate | cytosol | 4.3.2.2 | - | -
1-(5'-Phosphoribosyl)-5-amino-4-(N-succinocarboxamide)-imidazole | SAICAR <-> Fumarate + AICAR | cytosol | 4.3.2.2 | - | -
10-Formyltetrahydrofolate:5'-phosphoribosyl-5-amino-4- | 10-Formyltetrahydrofolate + AICAR -> Tetrahydrofolate + FAICAR | cytosol | 2.1.2.3 | - | -
Adenosine 5'-monophosphate phosphohydrolase | H2O + AMP -> Phosphate + H+ + Adenosine | cytosol | 3.1.3.5, 3.1.3.5 | - | -
ATP:adenosine 5'-phosphotransferase | ATP + Adenosine -> ADP + AMP | cytosol | 2.7.1.20, 2.7.1.74 | - | -
Adenosine aminohydrolase | H2O + H+ + Adenosine -> NH3 + Inosine | cytosol | 3.5.4.4 | - | -
P1,P4-Bis(5'-adenosyl) tetraphosphate nucleotidohydrolase | H2O + AppppA -> ATP + AMP | cytosol | 3.6.1.17 | - | -
Guanosine 5'-triphosphate pyrophosphohydrolase | H2O + GTP -> PPi + GMP | cytosol | 3.6.1.8, 3.6.1.19 | - | -
ATP:GTP 3'-pyrophosphotransferase | ATP + GTP -> AMP + Guanosine 5'-triphosphate,3'-diphosphate | cytosol | 2.7.6.5 | - | -
Guanosine 3'-diphosphate 5'-triphosphate 5'-phosphohydrolase | H2O + Guanosine 5'-triphosphate,3'-diphosphate -> Phosphate + H+ + Guanosine 3',5'-bis(diphosphate) | cytosol | 3.6.1.11, 3.6.1.40 | - | -
Guanosine-3',5'-bis(diphosphate) 3'-pyrophosphohydrolase | H2O + Guanosine 3',5'-bis(diphosphate) -> PPi + GDP | cytosol | 3.1.7.2 | - | -
GTP:pyruvate O2-phosphotransferase | GDP + Phosphoenolpyruvate -> Pyruvate + GTP | cytosol | 2.7.1.40 | - | -
GTP pyrophosphate-lyase (cyclizing) | GTP -> PPi + cGMP | cytosol | 4.6.1.1, 4.6.1.2 | - | -
Guanosine 3',5'-cyclic phosphate 5'-nucleotidohydrolase | H2O + cGMP -> GMP | cytosol | 3.1.4.17, 3.1.4.35 | - | -
ATP:sulfate adenylyltransferase | ATP + Sulfate + H+ -> PPi + APS | cytosol | 2.7.7.4 | - | -
ATP:adenylylsulfate 3'-phosphotransferase | ATP + APS -> ADP + 3-phosphoadenylylsulfate | cytosol | 2.7.1.25 | - | -
Inosine 5'-triphosphate pyrophosphohydrolase | H2O + ITP -> PPi + IMP | cytosol | 3.6.1.8, 3.6.1.19 | - | -
ADPribose ribophosphohydrolase | H2O + ADPribose -> AMP + ribose-5-phosphate | cytosol | 3.6.1.13 | - | -
5-Phosphoribosylamine:pyrophosphate phosphoribosyltransferase | H2O + L-Glutamine + PRPP -> PPi + L-Glutamate + 5-Phosphoribosylamine | cytosol | 2.4.2.14 | - | -
5-Phospho-D-ribosylamine:glycine ligase (ADP-forming) | ATP + Glycine + 5-Phosphoribosylamine -> ADP + Phosphate + H+ + GAR | cytosol | 6.3.4.13 | - | -
10-Formyltetrahydrofolate:5'-phosphoribosylglycinamide | 10-Formyltetrahydrofolate + GAR -> H+ + Tetrahydrofolate + N-Formyl-GAR | cytosol | 2.1.2.2 | - | -
5'-Phosphoribosylformylglycinamide:L-glutamine amido-ligase | H2O + ATP + L-Glutamine + N-Formyl-GAR -> ADP + Phosphate + L-Glutamate + H+ + 5'-Phosphoribosylformylglycinamidine | cytosol | 6.3.5.3 | - | -
2-(Formamido)-N1-(5-phosphoribosyl)acetamidine cyclo-ligase | ATP + 5'-Phosphoribosylformylglycinamidine <-> ADP + Phosphate + H+ + AIR | cytosol | 6.3.3.1 | - | -
P1,P4-Bis(5'-nucleosyl)-tetraphosphate nucleotidohydrolase | H2O + GppppG -> GTP + GMP | cytosol | 3.6.1.17 | - | -
Deoxyadenosine aminohydrolase | H2O + H+ + Deoxyadenosine -> NH3 + Deoxyinosine | cytosol | 3.5.4.4 | - | -
P1,P4-Bis(5'-nucleosyl)-tetraphosphate nucleotidohydrolase | H2O + XppppX -> XMP + XTP | cytosol | 3.6.1.17 | - | -
XTP pyrophosphohydrolase | H2O + XTP -> PPi + XMP | cytosol | 3.6.1.19 | - | -
2'-Deoxyinosine-5'-triphosphate pyrophosphohydrolase | H2O + dITP -> PPi + dIMP | cytosol | 3.6.1.19 | - | -
1-(5'-Phosphoribosyl)-5-amino-4-imidazolecarboxamide:pyrophosphate | PRPP + 5-Amino-4-imidazolecarboxyamide -> PPi + AICAR | cytosol | 2.4.2.7 | - | -
1-(5-Phosphoribosyl)-5-amino-4-carboxyimidazole:L-aspartate ligase | ATP + L-Aspartate + 5'-Phosphoribosyl-4-carboxy-5-aminoimidazole -> ADP + Phosphate + 2 H+ + SAICAR | cytosol | 6.3.2.6 | - | -
5-carboxyamino-1-(5-phospho-D-ribosyl)imidazole carboxymutase | 5'-Phosphoribosyl-4-carboxy-5-aminoimidazole -> H+ + 5-phosphoribosyl-5-carboxyaminoimidazole | cytosol | 5.4.99.18 | - | -
Ribonucleotide reductase: GTP | GTP + trdrd -> H2O + dGTP + trdox | cytosol | 1.17.4.2 | - | -
2'-Deoxyguanosine 5'-triphosphate pyrophosphohydrolase | H2O + dGTP -> PPi + dGMP | cytosol | 3.6.1.19 | - | -
2'-Deoxyguanosine 5'-monophosphate phosphohydrolase | H2O + dGMP -> Phosphate + H+ + Deoxyguanosine | cytosol | 3.1.3.5, 3.1.3.5 | - | -
dGTP triphosphohydrolase | H+ + Deoxyguanosine + Triphosphate -> H2O + dGTP | cytosol | 3.1.5.1 | - | -
ATP:(d)GMP phosphotransferase | ATP + dGMP <-> ADP + dGDP | cytosol | 2.7.4.12, 2.7.4.8 | - | -
dATP:pyruvate O2-phosphotransferase | Phosphoenolpyruvate + dGDP -> Pyruvate + dGTP | cytosol | 2.7.1.40 | - | -